Glycosphingolipid biosynthesis-ganglio series in Homo sapiens
Subsystem of blankName (saracardoso/Metabolic_Models), a genome-scale metabolic model of Homo sapiens. It holds 32 reactions and 24 genes.

1. MAR00815, EC 2.4.1.92
   LacCer pool + UDP-N-acetyl-D-galactosamine → GA2 + H+ + UDP  (cytosol)
   Genes: B4GALNT1

2. MAR00816, EC 2.4.1.62
   GA2 + UDP-galactose → GA1 + H+ + UDP  (cytosol)
   Genes: B3GALT4

3. MAR00817, EC 2.4.99.4
   CMP-N-acetylneuraminate + GA1 → CMP + GM1b + H+  (cytosol)
   Genes: ST3GAL1 or ST3GAL4 or ST3GAL2 Closed in the default model.

4. MAR00822, EC 2.4.99.-
   CMP-N-acetylneuraminate + GM1b → CMP + GD1c + H+  (cytosol)
   Genes: ST8SIA5 Closed in the default model.

5. MAR00823, EC 2.4.99.-, 2.4.99.7
   CMP-N-acetylneuraminate + GM1b → CMP + GD1a + H+  (cytosol)
   Genes: ST6GALNAC5 or ST6GALNAC4 or ST6GALNAC6 or ST6GALNAC3 Closed in the default model.

6. MAR00838, EC 3.2.1.18
   GD1a + H2O → GM1 + N-acetylneuraminate  (cytosol)
   Genes: NEU2 or NEU3 or NEU4 or NEU1 Closed in the default model.

7. MAR00830, EC 3.2.1.23
   GM1 + H2O → galactose + GM2  (cytosol)
   Genes: LCT and GLB1L and GLB1 and TMPPE Closed in the default model.

8. MAR00828, EC 3.2.1.52
   GM2 + H2O → GM3 + N-acetylgalactosamine  (cytosol)
   Genes: HEXB or HEXD or HEXA

9. MAR00825, EC 3.2.1.18
   GM3 + H2O → LacCer pool + N-acetylneuraminate  (cytosol)
   Genes: NEU2 or NEU3 or NEU4 or NEU1 Closed in the default model.

10. MAR00824, EC 2.4.99.9
   CMP-N-acetylneuraminate + LacCer pool → CMP + GM3 + H+  (cytosol)
   Genes: ST3GAL5

11. MAR00827, EC 2.4.1.92
   GM3 + UDP-N-acetyl-D-galactosamine → GM2 + H+ + UDP  (cytosol)
   Genes: B4GALNT1

12. MAR00829, EC 2.4.1.62
   GM2 + UDP-galactose → GM1 + H+ + UDP  (cytosol)
   Genes: B3GALT4

13. MAR00837, EC 2.4.99.4
   CMP-N-acetylneuraminate + GM1 → CMP + GD1a + H+  (cytosol)
   Genes: ST3GAL1 or ST3GAL4 or ST3GAL2

14. MAR00839, EC 2.4.99.-
   CMP-N-acetylneuraminate + GD1a → CMP + GT1a + H+  (cytosol)
   Genes: ST8SIA5 Closed in the default model.

15. MAR00854, EC 2.4.99.8
   CMP-N-acetylneuraminate + GT1a → CMP + GQ1b + H+  (cytosol)
   Genes: ST8SIA1

16. MAR00847, EC 3.2.1.18
   GQ1b + H2O → GT1b + N-acetylneuraminate  (cytosol)
   Genes: NEU2 or NEU3 or NEU4 or NEU1 Closed in the default model.

17. MAR00845, EC 3.2.1.18
   GT1b + H2O → GD1b + N-acetylneuraminate  (cytosol)
   Genes: NEU2 or NEU3 or NEU4 or NEU1 Closed in the default model.

18. MAR00844, EC 2.4.99.4
   CMP-N-acetylneuraminate + GD1b → CMP + GT1b + H+  (cytosol)
   Genes: ST3GAL1 or ST3GAL4 or ST3GAL2

19. MAR00846, EC 2.4.99.-
   CMP-N-acetylneuraminate + GT1b → CMP + GQ1b + H+  (cytosol)
   Genes: ST8SIA5 Closed in the default model.

20. MAR00848, EC 2.4.99.-
   CMP-N-acetylneuraminate + GT1b → CMP + GQ1balpha + H+  (cytosol)
   Genes: ST6GALNAC6

21. MAR00853, EC 2.4.99.8
   CMP-N-acetylneuraminate + GD1a → CMP + GT1b + H+  (cytosol)
   Genes: ST8SIA1

22. MAR00852, EC 2.4.99.8
   CMP-N-acetylneuraminate + GM1 → CMP + GD1b + H+  (cytosol)
   Genes: ST8SIA1

23. MAR00850, EC 3.2.1.18
   GM2 + H2O → GA2 + N-acetylneuraminate  (cytosol)
   Genes: NEU2 or NEU3 or NEU4 or NEU1 Closed in the default model.

24. MAR00821, EC 3.2.1.52
   GA2 + H2O → LacCer pool + N-acetylgalactosamine  (cytosol)
   Genes: HEXB or HEXD or HEXA

25. MAR00849, EC 2.4.99.9
   CMP-N-acetylneuraminate + GA2 → CMP + GM2 + H+  (cytosol)
   Genes: ST6GALNAC2 or ST3GAL5

26. MAR00851, EC 2.4.99.8
   CMP-N-acetylneuraminate + GM2 → CMP + GD2 + H+  (cytosol)
   Genes: ST8SIA1

27. MAR00843, EC 2.4.1.62
   GD2 + UDP-galactose → GD1b + H+ + UDP  (cytosol)
   Genes: B3GALT4

28. MAR00841, EC 2.4.99.8
   CMP-N-acetylneuraminate + GM3 → CMP + GD3 + H+  (cytosol)
   Genes: ST8SIA1

29. MAR00842, EC 2.4.1.92
   GD3 + UDP-N-acetyl-D-galactosamine → GD2 + H+ + UDP  (cytosol)
   Genes: B4GALNT1 Closed in the default model.

30. MAR00855, EC 2.4.99.8, 2.4.99.-
   CMP-N-acetylneuraminate + GD3 → CMP + GT3 + H+  (cytosol)
   Genes: ST8SIA5 or ST8SIA1

31. MAR00819, EC 3.2.1.23
   GA1 + H2O → GA2 + galactose  (cytosol)
   Genes: LCT and GLB1L and GLB1 and TMPPE Closed in the default model.

32. MAR00820, EC 2.4.99.9
   CMP-N-acetylneuraminate + GA1 → CMP + GM1 + H+  (cytosol)
   Genes: ST3GAL5